One subsystem of EMBL GEMs Paracoccus yeei FDAARGOS 252, a genome-scale metabolic model of Paracoccus yeei FDAARGOS 252: 9 reactions and 1 gene.
The model file names no subsystems; reactions are grouped by the subsystem or pathway that their identifiers have in BiGG, VMH, KEGG or MetaCyc, so a group may be only a fragment of its pathway.

1. FASm220
   3 H+ + (S)-Methylmalonyl-CoA + 2 NADPH + Arachidic acid → CO2 + CoA + H2O + 2 NADP+ + Methyl behenic acid  (cytosol)
   Genes: WP_080623069.1

2. FASm240
   3 H+ + (S)-Methylmalonyl-CoA + 2 NADPH + Methyl behenic acid → CO2 + CoA + H2O + 2 NADP+ + Dimethyl lignoceric acid  (cytosol)
   Genes: WP_080623069.1

3. FASm260
   3 H+ + (S)-Methylmalonyl-CoA + 2 NADPH + Dimethyl lignoceric acid → CO2 + CoA + H2O + 2 NADP+ + Tri-methyl hexacosanoate  (cytosol)
   Genes: WP_080623069.1

4. FASm280
   3 H+ + (S)-Methylmalonyl-CoA + 2 NADPH + Tri-methyl hexacosanoate → CO2 + CoA + H2O + 2 NADP+ + Tetra-methyl octacosanoate  (cytosol)
   Genes: WP_080623069.1

5. PDIMAS
   2 H+ + 2 Tetra-methyl octacosanoate + Phthiocerol A → 2 H2O + Phthiocerol dimycocerosate A (Mtb)  (cytosol)

6. PREPTHS
   14 H+ + 2 Malonyl-CoA + 2 (S)-Methylmalonyl-CoA + 10 NADPH + Eicosanoyl-ACP (n-C20:0) → 2 CO2 + 4 CoA + 5 H2O + 10 NADP+ + Phthiocerol precursor bound ACP  (cytosol)

7. PREPHACPH
   H2O + Phthiocerol precursor bound ACP → Acyl carrier protein + H+ + Phthiocerol precursor  (cytosol)

8. PHTHDLS
   H+ + Phthiocerol precursor → CO2 + Phthiodolone  (cytosol)

9. PHTHS
   S-Adenosyl-L-methionine + NADPH + Phthiodolone → S-Adenosyl-L-homocysteine + NADP+ + Phthiocerol A  (cytosol)

Subsystem: Membrane Metabolism